A KEGG organism pathway
Organism: Pseudohalocynthiibacter aestuariivivens (Prokaryotes > Bacteria > Alphaproteobacteria > Pseudohalocynthiibacter) (part 8 of 8)
Projected from a reference pathway through KEGG orthologs, so not all of it need apply to this organism.

Further reactions
* Glutathione disulfide <=> Glutathione. 2 Glutathione + ROOH <=> Glutathione disulfide + H2O + ROH (R12578, EC 1.11.1.27). Catalysed by glutaredoxin/glutathione-dependent peroxiredoxin: G5B38_14610.
* (R)-2,3-Dihydroxypropane-1-sulfonate <=> (2R)-3-Sulfolactate. (R)-2,3-Dihydroxypropane-1-sulfonate + 2 NAD+ + H2O <=> (2R)-3-Sulfolactate + 2 NADH + 2 H+ (R09545, EC 1.1.1.308). Catalysed by sulfopropanediol 3-dehydrogenase: hisD (G5B38_17045).
* Nitroalkane <=> Nitrite. Ethylnitronate + Oxygen + Reduced FMN <=> Acetaldehyde + Nitrite + FMN + H2O (R00025, EC 1.13.12.16). Catalysed by nitronate monooxygenase: G5B38_03165, G5B38_05285.
* Peptide <=> L-Proline. Peptide + H2O <=> L-Proline + Peptide (R00135, EC 3.4.11.5). Catalysed by proline iminopeptidase: pip (G5B38_11630).
* L-Asparagine <=> L-Aspartate. L-Asparagine + H2O <=> L-Aspartate + Ammonia (R00485, EC 3.5.1.1). Catalysed by L-asparaginase: G5B38_11430.
* L-Asparagine <=> L-Aspartate. ATP + L-Aspartate + L-Glutamine + H2O <=> AMP + Diphosphate + L-Asparagine + L-Glutamate (R00578, EC 6.3.5.4). Catalysed by asparagine synthase (glutamine-hydrolysing): asnB (G5B38_20090).
* ITP <=> IMP. ITP + H2O <=> IMP + Diphosphate (R00720, EC 3.6.1.66). Catalysed by XTP/dITP diphosphohydrolase: rdgB; nucleoside triphosphate diphosphatase: mazG.
* ITP <=> IDP. ATP + IDP <=> ADP + ITP (R00722, EC 2.7.4.6). Catalysed by nucleoside-diphosphate kinase: ndk.
* Ethanol <=> Acetaldehyde. Ethanol + NAD+ <=> Acetaldehyde + NADH + H+ (R00754, EC 1.1.1.1). Catalysed by S-(hydroxymethyl)glutathione dehydrogenase / alcohol dehydrogenase: G5B38_04580, G5B38_07785, G5B38_20925; alcohol dehydrogenase, propanol-preferring: G5B38_01195.
* D-Sorbitol <=> D-Fructose. D-Sorbitol + NAD+ <=> D-Fructose + NADH + H+ (R00875, EC 1.1.1.14). Catalysed by L-iditol 2-dehydrogenase: G5B38_19305.
* D-Ribose <=> D-Ribose 5-phosphate. ATP + D-Ribose <=> ADP + D-Ribose 5-phosphate (R01051, EC 2.7.1.15). Catalysed by ribokinase: G5B38_11760.
* ADP-ribose <=> D-Ribose 5-phosphate. ADP-ribose + H2O <=> AMP + D-Ribose 5-phosphate (R01054, EC 3.6.1.13, 3.6.1.-). Catalysed by ADP-ribose diphosphatase: G5B38_05005.
* Butanal <=> Butanoyl-CoA. Butanal + CoA + NAD+ <=> Butanoyl-CoA + NADH + H+ (R01172, EC 1.2.1.10). Catalysed by acetaldehyde dehydrogenase (acetylating): G5B38_12670.
* O-Acetyl-L-homoserine <=> L-Homocysteine. O-Acetyl-L-homoserine + Hydrogen sulfide <=> L-Homocysteine + Acetate (R01287, EC 2.5.1.49). Catalysed by O-acetylhomoserine (thiol)-lyase: G5B38_18110.
* Acyl-[acyl-carrier protein] <=> trans-2,3-Dehydroacyl-[acyl-carrier protein]. Acyl-[acyl-carrier protein] + NADP+ <=> trans-2,3-Dehydroacyl-[acyl-carrier protein] + NADPH + H+ (R01404, EC 1.3.1.10). Catalysed by enoyl-[acyl-carrier protein] reductase I: fabI, G5B38_04505.
* 5-Methylcytosine <=> Thymine. 5-Methylcytosine + H2O <=> Thymine + Ammonia (R01411, EC 3.5.4.1). Catalysed by cytosine/creatinine deaminase: G5B38_03315.
* Cob(I)alamin <=> Cobamide coenzyme. ATP + Cob(I)alamin <=> Triphosphate + Cobamide coenzyme (R01492, EC 2.5.1.17). Catalysed by cob(I)alamin adenosyltransferase: G5B38_16495; cob(I)alamin adenosyltransferase: cobO.
* Deoxycytidine <=> dCMP. dCMP + H2O <=> Deoxycytidine + Orthophosphate (R01664, EC 3.1.3.5, 3.1.3.89). Catalysed by 5'/3'-nucleotidase: surE; 5'-nucleotidase: G5B38_11965; 5'-nucleotidase / UDP-sugar diphosphatase: G5B38_05980.
* Pyridoxal <=> Pyridoxamine. Pyridoxamine + H2O + Oxygen <=> Pyridoxal + Ammonia + Hydrogen peroxide (R01710, EC 1.4.3.5). Catalysed by pyridoxamine 5'-phosphate oxidase: pdxH.
* Pyridoxal <=> Pyridoxine. Pyridoxine + Oxygen <=> Pyridoxal + Hydrogen peroxide (R01711, EC 1.4.3.5). Catalysed by pyridoxamine 5'-phosphate oxidase: pdxH.
* (R)-S-Lactoylglutathione <=> (R)-Lactate. (R)-S-Lactoylglutathione + H2O <=> Glutathione + (R)-Lactate (R01736, EC 3.1.2.6). Catalysed by hydroxyacylglutathione hydrolase: gloB (G5B38_08055).
* O-Acetyl-L-homoserine <=> L-Homoserine. Acetyl-CoA + L-Homoserine <=> CoA + O-Acetyl-L-homoserine (R01776, EC 2.3.1.31). Catalysed by homoserine O-acetyltransferase/O-succinyltransferase: G5B38_06715; homoserine O-succinyltransferase/O-acetyltransferase: G5B38_01955.
* O-Acetyl-L-homoserine <=> L-Homocysteine. O-Acetyl-L-homoserine + Thiosulfate + Thioredoxin + H+ <=> L-Homocysteine + Sulfite + Thioredoxin disulfide + Acetate (R02026). Catalysed by cystathionine gamma-synthase: G5B38_13395; O-acetylhomoserine (thiol)-lyase: G5B38_18110.
* Imidazole-4-acetaldehyde <=> Imidazole-4-acetate. Imidazole-4-acetaldehyde + NAD+ + H2O <=> Imidazole-4-acetate + NADH + H+ (R04065, EC 1.2.1.3). Catalysed by aldehyde dehydrogenase (NAD+): G5B38_07630, G5B38_11555, G5B38_17475.
* N-Methylhistamine <=> Methylimidazole acetaldehyde. N-Methylhistamine + H2O + Oxygen <=> Methylimidazole acetaldehyde + Ammonia + Hydrogen peroxide (R04674, EC 1.4.3.4). Catalysed by monoamine oxidase: G5B38_09025.
* Nicotinamide-beta-riboside <=> Nicotinamide. Nicotinamide-beta-riboside + Orthophosphate <=> Nicotinamide + alpha-D-Ribose 1-phosphate (R02294, EC 2.4.2.1). Catalysed by purine-nucleoside phosphorylase: deoD.
* Nicotinamide-beta-riboside <=> Nicotinamide D-ribonucleotide. Nicotinamide D-ribonucleotide + H2O <=> Nicotinamide-beta-riboside + Orthophosphate (R02323, EC 3.1.3.5). Catalysed by 5'/3'-nucleotidase: surE; 5'-nucleotidase / UDP-sugar diphosphatase: G5B38_05980.
* Nicotinamide D-ribonucleotide <=> NAD+. NAD+ + H2O <=> AMP + Nicotinamide D-ribonucleotide (R00103, EC 3.6.1.22, 3.6.1.9). Catalysed by NAD+ diphosphatase: nudC; nucleoside triphosphate diphosphatase: mazG.
* Nicotinamide D-ribonucleotide <=> NAD+. ATP + Nicotinamide D-ribonucleotide <=> Diphosphate + NAD+ (R00137, EC 2.7.7.18). Catalysed by nicotinate-nucleotide adenylyltransferase: G5B38_08510.
* Nicotinamide D-ribonucleotide <=> Nicotinate D-ribonucleotide. Nicotinamide D-ribonucleotide + H2O <=> Nicotinate D-ribonucleotide + Ammonia (R02322, EC 3.5.1.42). Catalysed by nicotinamide-nucleotide amidase: G5B38_02115.
* 2,4-Diketo-3-deoxy-L-fuconate <=> (S)-Lactate. 2,4-Diketo-3-deoxy-L-fuconate + H2O <=> (S)-Lactate + Pyruvate (R10691, EC 3.7.1.26). Catalysed by 2,4-didehydro-3-deoxy-L-rhamnonate hydrolase: G5B38_01280.
* Deoxycytidine <=> Deoxyuridine. Deoxycytidine + H2O <=> Deoxyuridine + Ammonia (R02485, EC 3.5.4.5). Catalysed by cytidine deaminase: G5B38_06120.
* Deoxyuridine <=> dUMP. ATP + Deoxyuridine <=> ADP + dUMP (R02099, EC 2.7.1.21). Catalysed by thymidine kinase: G5B38_10300.
* Deoxyuridine <=> dUMP. dUMP + H2O <=> Deoxyuridine + Orthophosphate (R02102, EC 3.1.3.5, 3.1.3.89). Catalysed by 5'/3'-nucleotidase: surE; 5'-nucleotidase: G5B38_11965; 5'-nucleotidase / UDP-sugar diphosphatase: G5B38_05980.
* Deoxyuridine <=> Uracil. Deoxyuridine + Orthophosphate <=> Uracil + 2-Deoxy-D-ribose 1-phosphate (R02484, EC 2.4.2.4, 2.4.2.1). Catalysed by thymidine phosphorylase: G5B38_06115; purine-nucleoside phosphorylase: deoD.
* (R)-S-Lactoylglutathione <=> Methylglyoxal. (R)-S-Lactoylglutathione <=> Glutathione + Methylglyoxal (R02530, EC 4.4.1.5). Catalysed by lactoylglutathione lyase: G5B38_06180, G5B38_10615.
* beta-D-Fructose 6-phosphate <=> alpha-D-Glucose 6-phosphate. alpha-D-Glucose 6-phosphate <=> beta-D-Fructose 6-phosphate (R02740, EC 5.3.1.9). Catalysed by glucose-6-phosphate isomerase: pgi.
* 2-Deoxy-D-ribose 1-phosphate <=> 2-Deoxy-D-ribose 5-phosphate (R02749, EC 5.4.2.7). Catalysed by phosphopentomutase: G5B38_06110.
* 2-Deoxy-D-ribose 5-phosphate <=> D-Glyceraldehyde 3-phosphate. 2-Deoxy-D-ribose 5-phosphate <=> D-Glyceraldehyde 3-phosphate + Acetaldehyde (R01066, EC 4.1.2.4). Catalysed by deoxyribose-phosphate aldolase: deoC (G5B38_11560).
* 2-Deoxy-D-ribose 5-phosphate <=> Deoxyribose. 2-Deoxy-D-ribose 5-phosphate + ADP <=> Deoxyribose + ATP (R02750, EC 2.7.1.15). Catalysed by ribokinase: G5B38_11760.
* 3-Oxoacyl-[acyl-carrier protein] <=> (3R)-3-Hydroxyacyl-[acyl-carrier protein]. (3R)-3-Hydroxyacyl-[acyl-carrier protein] + NADP+ <=> 3-Oxoacyl-[acyl-carrier protein] + NADPH + H+ (R02767, EC 1.1.1.100). Catalysed by 3-oxoacyl-[acyl-carrier protein] reductase: G5B38_00925, G5B38_02890, fabG, G5B38_07145, G5B38_10780, G5B38_12505, G5B38_17470, G5B38_19310.
* (3R)-3-Hydroxyacyl-[acyl-carrier protein] <=> trans-2,3-Dehydroacyl-[acyl-carrier protein]. (3R)-3-Hydroxyacyl-[acyl-carrier protein] <=> trans-2,3-Dehydroacyl-[acyl-carrier protein] + H2O (R10208, EC 4.2.1.59). Catalysed by 3-hydroxyacyl-[acyl-carrier protein] dehydratase / trans-2-decenoyl-[acyl-carrier protein] isomerase: fabA; 3-hydroxyacyl-[acyl-carrier-protein] dehydratase: fabZ.
* UDP-N-acetylmuramoyl-L-alanine <=> UDP-N-acetylmuramoyl-L-alanyl-D-glutamate. ATP + UDP-N-acetylmuramoyl-L-alanine + D-Glutamate <=> ADP + Orthophosphate + UDP-N-acetylmuramoyl-L-alanyl-D-glutamate (R02783, EC 6.3.2.9). Catalysed by UDP-N-acetylmuramoylalanine--D-glutamate ligase: G5B38_17960.
* UDP-N-acetylmuramoyl-L-alanyl-gamma-D-glutamyl-L-lysine <=> UDPMurNAc(oyl-L-Ala-D-gamma-Glu-L-Lys-D-Ala-D-Ala). ATP + UDP-N-acetylmuramoyl-L-alanyl-gamma-D-glutamyl-L-lysine + D-Alanyl-D-alanine <=> ADP + Orthophosphate + UDPMurNAc(oyl-L-Ala-D-gamma-Glu-L-Lys-D-Ala-D-Ala) (R04573, EC 6.3.2.10). Catalysed by UDP-N-acetylmuramoyl-tripeptide--D-alanyl-D-alanine ligase: murF.
* UDPMurNAc(oyl-L-Ala-D-gamma-Glu-L-Lys-D-Ala-D-Ala) <=> MurAc(oyl-L-Ala-D-gamma-Glu-L-Lys-D-Ala-D-Ala)-diphospho-undecaprenol. UDPMurNAc(oyl-L-Ala-D-gamma-Glu-L-Lys-D-Ala-D-Ala) + di-trans,poly-cis-Undecaprenyl phosphate <=> UMP + MurAc(oyl-L-Ala-D-gamma-Glu-L-Lys-D-Ala-D-Ala)-diphospho-undecaprenol (R05629, EC 2.7.8.13). Catalysed by phospho-N-acetylmuramoyl-pentapeptide-transferase: G5B38_17955.
* MurAc(oyl-L-Ala-D-gamma-Glu-L-Lys-D-Ala-D-Ala)-diphospho-undecaprenol <=> Undecaprenyl-diphospho-N-acetylmuramoyl-(N-acetylglucosamine)-L-alanyl-gamma-D-glutamyl-L-lysyl-D-alanyl-D-alanine. MurAc(oyl-L-Ala-D-gamma-Glu-L-Lys-D-Ala-D-Ala)-diphospho-undecaprenol + UDP-N-acetyl-alpha-D-glucosamine <=> Undecaprenyl-diphospho-N-acetylmuramoyl-(N-acetylglucosamine)-L-alanyl-gamma-D-glutamyl-L-lysyl-D-alanyl-D-alanine + UDP (R05662, EC 2.4.1.227). Catalysed by UDP-N-acetylglucosamine--N-acetylmuramyl-(pentapeptide) pyrophosphoryl-undecaprenol N-acetylglucosamine transferase: G5B38_17805.
* XTP <=> Xanthosine 5'-phosphate. XTP + H2O <=> Xanthosine 5'-phosphate + Diphosphate (R02720, EC 3.6.1.66). Catalysed by XTP/dITP diphosphohydrolase: rdgB.
* 5-Hydroxyindoleacetaldehyde <=> Serotonin. Serotonin + H2O + Oxygen <=> 5-Hydroxyindoleacetaldehyde + Ammonia + Hydrogen peroxide (R02908, EC 1.4.3.4). Catalysed by monoamine oxidase: G5B38_09025.
* Pantetheine <=> Pantetheine 4'-phosphate. ATP + Pantetheine <=> ADP + Pantetheine 4'-phosphate (R02971, EC 2.7.1.33). Catalysed by type III pantothenate kinase: G5B38_00585.
* UDP-N-acetylmuramoyl-L-alanine <=> UDP-N-acetylmuramate. ATP + UDP-N-acetylmuramate + L-Alanine <=> ADP + Orthophosphate + UDP-N-acetylmuramoyl-L-alanine (R03193, EC 6.3.2.8). Catalysed by UDP-N-acetylmuramate--alanine ligase: G5B38_17810.
* O-Acetyl-L-homoserine <=> L-Cystathionine. O-Acetyl-L-homoserine + L-Cysteine <=> L-Cystathionine + Acetate (R03217, EC 2.5.1.48). Catalysed by cystathionine gamma-synthase: G5B38_13395.
* 4-Trimethylammoniobutanal <=> 4-Trimethylammoniobutanoate. 4-Trimethylammoniobutanal + NAD+ + H2O <=> 4-Trimethylammoniobutanoate + NADH + H+ (R03283, EC 1.2.1.3). Catalysed by aldehyde dehydrogenase (NAD+): G5B38_07630, G5B38_11555, G5B38_17475.
* 3-Hydroxyphenylacetate <=> 3,4-Dihydroxyphenylacetate. 3-Hydroxyphenylacetate + Oxygen + NADH + H+ <=> 3,4-Dihydroxyphenylacetate + NAD+ + H2O (R03299, EC 1.14.14.9). Catalysed by 4-hydroxyphenylacetate 3-monooxygenase: G5B38_20485.
* 2-Carboxy-2,5-dihydro-5-oxofuran-2-acetate <=> 3-Carboxy-cis,cis-muconate (R03307, EC 5.5.1.2). Catalysed by 3-carboxy-cis,cis-muconate cycloisomerase: G5B38_10045.
* 3-Carboxy-cis,cis-muconate <=> 3,4-Dihydroxybenzoate. 3,4-Dihydroxybenzoate + Oxygen <=> 3-Carboxy-cis,cis-muconate (R01631, EC 1.13.11.3). Catalysed by protocatechuate 3,4-dioxygenase, alpha subunit: pcaG (G5B38_10035); protocatechuate 3,4-dioxygenase, beta subunit: pcaH (G5B38_10030).
* L-Hydroxylysine <=> 5-Phosphooxy-L-lysine. GTP + L-Hydroxylysine <=> GDP + 5-Phosphooxy-L-lysine (R03378, EC 2.7.1.81). Catalysed by hydroxylysine kinase: G5B38_12490.
* 2-Carboxy-2,5-dihydro-5-oxofuran-2-acetate <=> 2-Oxo-2,3-dihydrofuran-5-acetate. 2-Carboxy-2,5-dihydro-5-oxofuran-2-acetate <=> 2-Oxo-2,3-dihydrofuran-5-acetate + CO2 (R03470, EC 4.1.1.44). Catalysed by 4-carboxymuconolactone decarboxylase: G5B38_00550, G5B38_08235, pcaC (G5B38_10025), G5B38_17560.
* 2',3'-Cyclic AMP <=> 3'-AMP. 2',3'-Cyclic AMP + H2O <=> 3'-AMP (R03537, EC 3.1.4.16). Catalysed by 2',3'-cyclic-nucleotide 2'-phosphodiesterase / 3'-nucleotidase: G5B38_15740; 2',3'-cyclic-nucleotide 2'-phosphodiesterase: G5B38_04255.
* 3'-AMP <=> Adenosine. 3'-AMP + H2O <=> Adenosine + Orthophosphate (R01562, EC 3.1.3.6). Catalysed by 2',3'-cyclic-nucleotide 2'-phosphodiesterase / 3'-nucleotidase: G5B38_15740; 5'/3'-nucleotidase: surE.
* 2',3'-Cyclic UMP <=> 3'-UMP. 2',3'-Cyclic UMP + H2O <=> 3'-UMP (R03538, EC 3.1.4.16). Catalysed by 2',3'-cyclic-nucleotide 2'-phosphodiesterase / 3'-nucleotidase: G5B38_15740; 2',3'-cyclic-nucleotide 2'-phosphodiesterase: G5B38_04255.
* 3'-UMP <=> Uridine. 3'-UMP + H2O <=> Uridine + Orthophosphate (R01877, EC 3.1.3.6). Catalysed by 2',3'-cyclic-nucleotide 2'-phosphodiesterase / 3'-nucleotidase: G5B38_15740; 5'/3'-nucleotidase: surE.
* Carbamate <=> Carbamoyl phosphate. ATP + Carbamate <=> ADP + Carbamoyl phosphate (R01395, EC 6.3.5.5). Catalysed by carbamoyl-phosphate synthase large subunit: carB; carbamoyl-phosphate synthase small subunit: carA.
* D-Allose 6-phosphate <=> D-Allulose 6-phosphate (R09030, EC 5.3.1.6). Catalysed by ribose 5-phosphate isomerase B: rpiB.
* L-Selenocysteine <=> L-Alanine + Hydrogen selenide. L-Selenocysteine + Reduced acceptor <=> Hydrogen selenide + L-Alanine + Acceptor (R03599, EC 4.4.1.16). Catalysed by cysteine desulfurase / selenocysteine lyase: G5B38_01180.
* Aminoacetone <=> Methylglyoxal. Aminoacetone + H2O + Oxygen <=> Methylglyoxal + Ammonia + Hydrogen peroxide (R02529, EC 1.4.3.4). Catalysed by monoamine oxidase: G5B38_09025.
* Phylloquinone <=> Phylloquinol. Phylloquinone + NADH + H+ <=> Phylloquinol + NAD+ (R03816, EC 1.6.5.2). Catalysed by NAD(P)H dehydrogenase (quinone): G5B38_15835; NAD(P)H dehydrogenase (quinone): G5B38_09370.
* Glutaminyl-tRNA <=> L-Glutamyl-tRNA(Gln). Glutaminyl-tRNA + L-Glutamate + Orthophosphate + ADP <=> L-Glutamyl-tRNA(Gln) + L-Glutamine + ATP + H2O (R03905, EC 6.3.5.7). Catalysed by aspartyl-tRNA(Asn)/glutamyl-tRNA(Gln) amidotransferase subunit A: gatA (G5B38_04345), G5B38_08290, G5B38_08915, G5B38_10930; aspartyl-tRNA(Asn)/glutamyl-tRNA(Gln) amidotransferase subunit B: gatB (G5B38_00245); aspartyl-tRNA(Asn)/glutamyl-tRNA(Gln) amidotransferase subunit C: gatC (G5B38_04350).
* 2',3'-Cyclic CMP <=> 3'-CMP. 2',3'-Cyclic CMP + H2O <=> 3'-CMP (R03929, EC 3.1.4.16). Catalysed by 2',3'-cyclic-nucleotide 2'-phosphodiesterase / 3'-nucleotidase: G5B38_15740; 2',3'-cyclic-nucleotide 2'-phosphodiesterase: G5B38_04255.
* 3'-CMP <=> Cytidine. 3'-CMP + H2O <=> Cytidine + Orthophosphate (R02370, EC 3.1.3.6). Catalysed by 2',3'-cyclic-nucleotide 2'-phosphodiesterase / 3'-nucleotidase: G5B38_15740; 5'/3'-nucleotidase: surE.
* 3-Hydroxyisovaleryl-CoA <=> 3-Methylcrotonyl-CoA. 3-Hydroxyisovaleryl-CoA <=> 3-Methylcrotonyl-CoA + H2O (R04137, EC 4.2.1.17). Catalysed by 3-hydroxyacyl-CoA dehydrogenase / enoyl-CoA hydratase / 3-hydroxybutyryl-CoA epimerase: G5B38_06060, G5B38_14890.
* 2-Aminoethylphosphonate <=> Phosphonoacetaldehyde. 2-Aminoethylphosphonate + Pyruvate <=> Phosphonoacetaldehyde + L-Alanine (R04152, EC 2.6.1.37). Catalysed by 2-aminoethylphosphonate-pyruvate transaminase: G5B38_01290.
* (2S,3S)-3-Hydroxy-2-methylbutanoyl-CoA <=> 2-Methylacetoacetyl-CoA. (2S,3S)-3-Hydroxy-2-methylbutanoyl-CoA + NAD+ <=> 2-Methylacetoacetyl-CoA + NADH + H+ (R04203, EC 1.1.1.35). Catalysed by 3-hydroxyacyl-CoA dehydrogenase / enoyl-CoA hydratase / 3-hydroxybutyryl-CoA epimerase: G5B38_06060, G5B38_14890.
* (2S,3S)-3-Hydroxy-2-methylbutanoyl-CoA <=> 2-Methylbut-2-enoyl-CoA. (2S,3S)-3-Hydroxy-2-methylbutanoyl-CoA <=> 2-Methylbut-2-enoyl-CoA + H2O (R04204, EC 4.2.1.17). Catalysed by 3-hydroxyacyl-CoA dehydrogenase / enoyl-CoA hydratase / 3-hydroxybutyryl-CoA epimerase: G5B38_06060, G5B38_14890.
* 2-Methylbut-2-enoyl-CoA <=> (S)-2-Methylbutanoyl-CoA. (S)-2-Methylbutanoyl-CoA + Acceptor <=> 2-Methylbut-2-enoyl-CoA + Reduced acceptor (R03172, EC 1.3.8.7). Catalysed by acyl-CoA dehydrogenase: G5B38_05465, G5B38_08145, G5B38_09440, G5B38_10260, G5B38_10710.
* trans-3-Hydroxy-L-proline <=> 1-Pyrroline-2-carboxylate. trans-3-Hydroxy-L-proline <=> 1-Pyrroline-2-carboxylate + H2O (R04374, EC 4.2.1.77). Catalysed by trans-L-3-hydroxyproline dehydratase: G5B38_02510.
* 3-(3-Hydroxyphenyl)propanoic acid <=> 3-(2,3-Dihydroxyphenyl)propanoate. 3-(3-Hydroxyphenyl)propanoic acid + Oxygen + NADH + H+ <=> 3-(2,3-Dihydroxyphenyl)propanoate + H2O + NAD+ (R06786, EC 1.14.13.127). Catalysed by 3-(3-hydroxy-phenyl)propionate hydroxylase: G5B38_21880.
* Phenylpropanoate <=> cis-3-(Carboxy-ethyl)-3,5-cyclo-hexadiene-1,2-diol. Phenylpropanoate + Oxygen + NADH + H+ <=> cis-3-(Carboxy-ethyl)-3,5-cyclo-hexadiene-1,2-diol + NAD+ (R06782, EC 1.14.12.19). Catalysed by 3-phenylpropionate/trans-cinnamate dioxygenase ferredoxin reductase component: G5B38_14615.
* 5-Hydroxyindoleacetaldehyde <=> 5-Hydroxyindoleacetate. 5-Hydroxyindoleacetaldehyde + NAD+ + H2O <=> 5-Hydroxyindoleacetate + H+ + NADH (R04903, EC 1.2.1.3). Catalysed by aldehyde dehydrogenase (NAD+): G5B38_07630, G5B38_11555, G5B38_17475.
* 5-Hydroxykynurenamine <=> 4,6-Dihydroxyquinoline. 5-Hydroxykynurenamine + H2O + Oxygen <=> 4,6-Dihydroxyquinoline + Ammonia + Hydrogen peroxide + H2O (R04908, EC 1.4.3.4). Catalysed by monoamine oxidase: G5B38_09025.
* L-Selenocysteine <=> L-Selenocystathionine. O-Phosphorylhomoserine + L-Selenocysteine <=> L-Selenocystathionine + Orthophosphate (R04944, EC 2.5.1.48). Catalysed by cystathionine gamma-synthase: G5B38_13395.
* L-Selenocystathionine <=> Selenohomocysteine. L-Selenocystathionine + H2O <=> Selenohomocysteine + Ammonia + Pyruvate (R04941, EC 4.4.1.13). Catalysed by cysteine-S-conjugate beta-lyase: G5B38_16220.
* Selenohomocysteine <=> L-Selenomethionine. Selenohomocysteine + 5-Methyltetrahydropteroyltri-L-glutamate <=> L-Selenomethionine + Tetrahydropteroyltri-L-glutamate (R09365, EC 2.1.1.13). Catalysed by 5-methyltetrahydrofolate--homocysteine methyltransferase: G5B38_00870, bmt.
* L-Selenomethionine <=> Selenomethionyl-tRNA(Met). ATP + L-Selenomethionine + tRNA(Met) <=> AMP + Diphosphate + Selenomethionyl-tRNA(Met) (R04773, EC 6.1.1.10). Catalysed by methionyl-tRNA synthetase: G5B38_06985.
* L-Selenocysteine <=> L-Selenocystathionine. O-Succinyl-L-homoserine + L-Selenocysteine <=> L-Selenocystathionine + Succinate (R04946, EC 2.5.1.48). Catalysed by cystathionine gamma-synthase: G5B38_13395.
* 2',3'-Cyclic GMP <=> Guanosine 3'-phosphate. 2',3'-Cyclic GMP + H2O <=> Guanosine 3'-phosphate (R05135, EC 3.1.4.16). Catalysed by 2',3'-cyclic-nucleotide 2'-phosphodiesterase / 3'-nucleotidase: G5B38_15740; 2',3'-cyclic-nucleotide 2'-phosphodiesterase: G5B38_04255.
* Guanosine 3'-phosphate <=> Guanosine. Guanosine 3'-phosphate + H2O <=> Guanosine + Orthophosphate (R02148, EC 3.1.3.6). Catalysed by 2',3'-cyclic-nucleotide 2'-phosphodiesterase / 3'-nucleotidase: G5B38_15740; 5'/3'-nucleotidase: surE.
* trans-3-Chloroacrylic acid <=> trans-3-Chloroallyl aldehyde. trans-3-Chloroallyl aldehyde + H2O <=> trans-3-Chloroacrylic acid + 2 H+ (R05237, EC 1.2.1.3). Catalysed by aldehyde dehydrogenase (NAD+): G5B38_07630, G5B38_11555, G5B38_17475.
* trans-3-Chloroallyl aldehyde <=> trans-3-Chloro-2-propene-1-ol. trans-3-Chloro-2-propene-1-ol + NAD+ <=> trans-3-Chloroallyl aldehyde + NADH + H+ (R05233, EC 1.1.1.1). Catalysed by S-(hydroxymethyl)glutathione dehydrogenase / alcohol dehydrogenase: G5B38_04580, G5B38_07785, G5B38_20925; alcohol dehydrogenase, propanol-preferring: G5B38_01195.
* cis-3-Chloroacrylic acid <=> cis-3-Chloroallyl aldehyde. cis-3-Chloroallyl aldehyde + H2O <=> cis-3-Chloroacrylic acid + 2 H+ (R05238, EC 1.2.1.3). Catalysed by aldehyde dehydrogenase (NAD+): G5B38_07630, G5B38_11555, G5B38_17475.
* cis-3-Chloroallyl aldehyde <=> cis-3-Chloro-2-propene-1-ol. cis-3-Chloro-2-propene-1-ol + NAD+ <=> cis-3-Chloroallyl aldehyde + NADH + H+ (R05234, EC 1.1.1.1). Catalysed by S-(hydroxymethyl)glutathione dehydrogenase / alcohol dehydrogenase: G5B38_04580, G5B38_07785, G5B38_20925; alcohol dehydrogenase, propanol-preferring: G5B38_01195.
* Chloroacetic acid <=> Chloroacetaldehyde. Chloroacetaldehyde + NAD+ + H2O <=> Chloroacetic acid + NADH + H+ (R05286, EC 1.2.1.3). Catalysed by aldehyde dehydrogenase (NAD+): G5B38_07630, G5B38_11555, G5B38_17475.
* Chloroacetic acid <=> Glycolate. Chloroacetic acid + H2O <=> Glycolate + Hydrochloric acid (R05287, EC 3.8.1.2, 3.8.1.3). Catalysed by 2-haloacid dehalogenase: G5B38_04550; haloacetate dehalogenase: G5B38_04125.
* Cobalt-precorrin 3 <=> Cobalt-precorrin 4. Cobalt-precorrin 3 + S-Adenosyl-L-methionine <=> Cobalt-precorrin 4 + S-Adenosyl-L-homocysteine (R05809, EC 2.1.1.131). Catalysed by cobalt-precorrin 5A hydrolase / cobalt-factor III methyltransferase / precorrin-3B C17-methyltransferase: cobJ.
* L-Allothreonine <=> Glycine. L-Allothreonine <=> Glycine + Acetaldehyde (R06171, EC 4.1.2.48). Catalysed by threonine aldolase: G5B38_07995.
* FADH2 <=> FAD. FADH2 + NAD+ <=> FAD + NADH + H+ (R09748, EC 1.5.1.36). Catalysed by flavin-dependent trigonelline monooxygenase, reductase component: G5B38_01250, G5B38_09825.
* Biotin sulfoxide <=> Biotin. Biotin sulfoxide + NADPH + H+ <=> Biotin + NADP+ + H2O (R10127, EC 1.-.-.-). Catalysed by biotin/methionine sulfoxide reductase: G5B38_21550.
* Furfural <=> 2-Furoate. Furfural + H2O + Oxygen <=> 2-Furoate + Hydrogen peroxide (R10212). Catalysed by 5-(hydroxymethyl)furfural/furfural oxidase: G5B38_10760.
* (S)-2-Aminobutanoate <=> 2-Oxobutanoate. (S)-2-Aminobutanoate + 2-Oxoglutarate <=> 2-Oxobutanoate + L-Glutamate (R10991, EC 2.6.1.42). Catalysed by branched-chain amino acid aminotransferase: G5B38_12915, G5B38_14060, G5B38_17165.
* (S)-2-Aminobutanoate <=> 2-Oxobutanoate. L-Alanine + 2-Oxobutanoate <=> Pyruvate + (S)-2-Aminobutanoate (R10992, EC 2.6.1.44). Catalysed by alanine-glyoxylate transaminase / (R)-3-amino-2-methylpropionate-pyruvate transaminase: G5B38_08360.
* (S)-2-Aminobutanoate <=> gamma-L-Glutamyl-L-2-aminobutyrate. ATP + L-Glutamate + (S)-2-Aminobutanoate <=> ADP + Orthophosphate + gamma-L-Glutamyl-L-2-aminobutyrate (R10993, EC 6.3.2.2). Catalysed by glutamate---cysteine ligase: G5B38_09815.
* gamma-L-Glutamyl-L-2-aminobutyrate <=> Ophthalmate. ATP + gamma-L-Glutamyl-L-2-aminobutyrate + Glycine <=> ADP + Orthophosphate + Ophthalmate (R10994, EC 6.3.2.3). Catalysed by glutathione synthase: gshB.
* H. pylori KDO2-lipid IVA <=> Stearoyl-KDO2-lipid IVA. Octadecanoyl-[acyl-carrier protein] + H. pylori KDO2-lipid IVA <=> Stearoyl-KDO2-lipid IVA + Acyl-carrier protein (R12193, EC 2.3.1.-). Catalysed by Kdo2-lipid IVA lauroyltransferase/acyltransferase: G5B38_07270.
* Acyl-[acyl-carrier protein] <=> Acyl phosphate. Acyl-[acyl-carrier protein] + Orthophosphate <=> Acyl phosphate + Acyl-carrier protein (R12240, EC 2.3.1.274). Catalysed by phosphate acyltransferase: plsX (G5B38_03755).
* 2-Aminoethylphosphonate <=> Phosphonoacetaldehyde. 2-Aminoethylphosphonate + Oxygen + H2O <=> Phosphonoacetaldehyde + Ammonia + Hydrogen peroxide (R13389, EC 1.5.3.27). Catalysed by 2-(methylaminoethyl)phosphonate oxidase: G5B38_16285.
* D-Cysteate <=> Pyruvate. D-Cysteate + H2O <=> Pyruvate + HSO3- + Ammonia (R13759). Catalysed by L-cysteate sulfo-lyase: G5B38_17050.
* Acyl-[acyl-carrier protein] + Malonyl-[acyl-carrier protein] <=> 3-Oxoacyl-[acyl-carrier protein] + CO2 + Acyl-carrier protein (R02768, EC 2.3.1.179, 2.3.1.41). Catalysed by 3-oxoacyl-[acyl-carrier-protein] synthase I: G5B38_04510; 3-oxoacyl-[acyl-carrier-protein] synthase II: fabF.

Other genes on the map
* ccoN (G5B38_15815): cytochrome-c oxidase, cbb3-type subunit I [K00404; EC 7.1.1.9]
* ccoO (G5B38_15820): cytochrome-c oxidase, cbb3-type subunit II [K00405]
* ccoP (G5B38_15830): cytochrome-c oxidase, cbb3-type subunit III [K00406]
* G5B38_15825: cbb3-type cytochrome c oxidase subunit 3 [K00407]
* petA (G5B38_09990): ubiquinol-cytochrome c reductase iron-sulfur subunit [K00411; EC 7.1.1.8]
* G5B38_09985: cytochrome b [K00412]
* G5B38_09980: cytochrome c1 [K00413]
* G5B38_14460: F0F1 ATP synthase subunit B' [K02109]
* G5B38_08040: F0F1 ATP synthase subunit alpha [K02111; EC 7.1.2.2, 7.2.2.1]
* atpD (G5B38_08030): F0F1 ATP synthase subunit beta [K02112; EC 7.1.2.2, 7.2.2.1]
* G5B38_08045: F0F1 ATP synthase subunit delta [K02113]
* G5B38_08025: F0F1 ATP synthase subunit epsilon [K02114]
* G5B38_08035: F0F1 ATP synthase subunit gamma [K02115]
* G5B38_08680: cytochrome c oxidase assembly protein [K02258]
* ctaD (G5B38_13670): cytochrome c oxidase subunit I [K02274; EC 7.1.1.9]
* coxB (G5B38_08690): cytochrome c oxidase subunit II [K02275; EC 7.1.1.9]
* G5B38_08675: cytochrome c oxidase subunit 3 [K02276; EC 7.1.1.9]
* G5B38_15455: hypothetical protein [K02638]
* G5B38_17940: penicillin-binding protein 2 [K03587; EC 3.4.16.4]
* mtgA (G5B38_12730): monofunctional biosynthetic peptidoglycan transglycosylase [K03814; EC 2.4.99.28]
* G5B38_04070: PBP1A family penicillin-binding protein [K05366; EC 2.4.99.28, 3.4.16.4]
* pbpC (G5B38_11320): penicillin-binding protein 1C [K05367; EC 2.4.99.28]
* mrdA (G5B38_13635): penicillin-binding protein 2 [K05515; EC 3.4.16.4]
* G5B38_04620: D-alanyl-D-alanine carboxypeptidase [K07258; EC 3.4.16.4]
* G5B38_15865: D-alanyl-D-alanine carboxypeptidase [K07258; EC 3.4.16.4]
* dacB (G5B38_08505): D-alanyl-D-alanine carboxypeptidase/D-alanyl-D-alanine-endopeptidase [K07259; EC 3.4.16.4, 3.4.21.-]
* G5B38_13890: c-type cytochrome [K08738]
* G5B38_15765: cytochrome c family protein [K08738]
* G5B38_17670: c-type cytochrome [K08738]
* ctaD (G5B38_14870): cytochrome c oxidase subunit I [K15408; EC 7.1.1.9]
* G5B38_13465: alpha-hydroxy-acid oxidizing protein [K29125; EC 1.1.5.15]

This pathway is Metabolic pathways - Pseudohalocynthiibacter aestuariivivens.
KEGG pathway paed01100

Modules complete in this genome
* Valine/isoleucine biosynthesis, pyruvate => valine / 2-oxobutanoate => isoleucine (M00019)
* Serine biosynthesis, glycerate-3P => serine (M00020)
* Cysteine biosynthesis, serine => cysteine (M00021)
* Shikimate pathway, phosphoenolpyruvate + erythrose-4P => chorismate (M00022)
* Tryptophan biosynthesis, chorismate => tryptophan (M00023)
* Ornithine biosynthesis, glutamate => ornithine (M00028)
* Pyrimidine degradation, uracil => beta-alanine, thymine => 3-aminoisobutanoate (M00046)
* De novo purine biosynthesis, PRPP + glutamine => IMP (M00048)
* Adenine ribonucleotide biosynthesis, IMP => ADP,ATP (M00049)
* Guanine ribonucleotide biosynthesis, IMP => GDP,GTP (M00050)
* Pyrimidine ribonucleotide biosynthesis, UMP => UDP/UTP,CDP/CTP (M00052)
* Cytochrome c oxidase, cbb3-type (M00156)
* Polyamine biosynthesis, arginine => ornithine => putrescine (M00134)
* Leucine degradation, leucine => acetoacetate + acetyl-CoA (M00036)
* beta-Oxidation, acyl-CoA synthesis (M00086)
* C1-unit interconversion, prokaryotes (M00140)
* Histidine degradation, histidine => N-formiminoglutamate => glutamate (M00045)
* NADH:quinone oxidoreductase, prokaryotes (M00144)
* Succinate dehydrogenase, prokaryotes (M00149)
* Citrate cycle, first carbon oxidation, oxaloacetate => 2-oxoglutarate (M00010)
* Citrate cycle, second carbon oxidation, 2-oxoglutarate => oxaloacetate (M00011)
* Glycolysis, core module involving three-carbon compounds (M00002)
* Gluconeogenesis, oxaloacetate => fructose-6P (M00003)
* Pentose phosphate pathway (Pentose phosphate cycle) (M00004)
* PRPP biosynthesis, ribose-5P => PRPP (M00005)
* Pentose phosphate pathway, oxidative phase, glucose-6P => ribulose-5P (M00006)
* Glutathione biosynthesis, glutamate => glutathione (M00118)
* Pentose phosphate pathway, non-oxidative phase, fructose-6P => ribose-5P (M00007)
* Citrate cycle (TCA cycle, Krebs cycle) (M00009)
* Proline biosynthesis, glutamate => proline (M00015)
* Lysine biosynthesis, succinyl-DAP pathway, aspartate => lysine (M00016)
* Methionine biosynthesis, aspartate => homoserine => methionine (M00017)
* Coenzyme A biosynthesis, pantothenate => CoA (M00120)
* Ethylmalonyl pathway (M00373)
* Cobalamin biosynthesis, cobyrinate a,c-diamide => cobalamin (M00122)
* Propanoyl-CoA metabolism, propanoyl-CoA => succinyl-CoA (M00741)
* Cytochrome bc1 complex respiratory unit (M00151)
* Cytochrome c oxidase, prokaryotes (M00155)
* UDP-Glc biosynthesis, Glc => UDP-Glc (M00549)
* Betaine biosynthesis, choline => betaine (M00555)
* Glycine cleavage system (M00621)
* Sulfur oxidation, SOX system, thiosulfate => sulfate (M00595)
* Isoleucine biosynthesis, threonine => 2-oxobutanoate => isoleucine (M00570)
* F-type ATPase, prokaryotes and chloroplasts (M00157)
* Leucine biosynthesis, 2-oxoisovalerate => 2-oxoisocaproate (M00432)
* Fatty acid biosynthesis, initiation (M00082)
* Fatty acid biosynthesis, elongation (M00083)
* Pyruvate oxidation, pyruvate => acetyl-CoA (M00307)
* CAM (Crassulacean acid metabolism), light (M00169)
* Arginine biosynthesis, ornithine => arginine (M00844)
* dTDP-L-Rha biosynthesis, Glc-1P => dTDP-L-Rha (M00793)
* Lipoic acid biosynthesis, plants and bacteria, octanoyl-ACP => dihydrolipoyl-E2/H (M00881)
* Molybdenum cofactor biosynthesis, GTP => molybdenum cofactor (M00880)
* Proline degradation, proline => glutamate (M00970)
* Guanine ribonucleotide degradation, GMP => Urate (M00959)
* Adenine ribonucleotide degradation, AMP => Urate (M00958)
* Thiamine salvage pathway, HMP/HET => TMP (M00899)
* GDP-L-Fuc biosynthesis, GDP-Man => GDP-L-Fuc (M01016)
* UDP-GlcA/GalA biosynthesis, UDP-Glc => UDP-GlcA => UDP-GalA (M00999)
* GDP-Man biosynthesis, Fru-6P => GDP-Man (M01000)

Related pathways
* Glycolysis / Gluconeogenesis; Citrate cycle (TCA cycle); Pentose phosphate pathway; Pentose and glucuronate interconversions; Fructose and mannose metabolism; Galactose metabolism; Ascorbate and aldarate metabolism; Fatty acid biosynthesis; Fatty acid degradation; Secondary bile acid biosynthesis; Ubiquinone and other terpenoid-quinone biosynthesis; Oxidative phosphorylation; Arginine biosynthesis; Purine metabolism; Pyrimidine metabolism; Alanine, aspartate and glutamate metabolism; Glycine, serine and threonine metabolism; Monobactam biosynthesis; Cysteine and methionine metabolism; Valine, leucine and isoleucine degradation; Valine, leucine and isoleucine biosynthesis; Lysine biosynthesis; Lysine degradation; Arginine and proline metabolism; Carbapenem biosynthesis; Prodigiosin biosynthesis; Histidine metabolism; Tyrosine metabolism; Phenylalanine metabolism; Chlorocyclohexane and chlorobenzene degradation; Benzoate degradation; Furfural degradation; Tryptophan metabolism; Phenylalanine, tyrosine and tryptophan biosynthesis; Novobiocin biosynthesis; beta-Alanine metabolism; Taurine and hypotaurine metabolism; Phosphonate and phosphinate metabolism; Selenocompound metabolism; Cyanoamino acid metabolism; D-Amino acid metabolism; Glutathione metabolism; Starch and sucrose metabolism; Amino sugar and nucleotide sugar metabolism; Streptomycin biosynthesis; Polyketide sugar unit biosynthesis; Acarbose and validamycin biosynthesis; Lipopolysaccharide biosynthesis; O-Antigen nucleotide sugar biosynthesis; Exopolysaccharide biosynthesis; Peptidoglycan biosynthesis; Teichoic acid biosynthesis; Glycerolipid metabolism; Inositol phosphate metabolism; Glycerophospholipid metabolism; Pyruvate metabolism; Chloroalkane and chloroalkene degradation; Naphthalene degradation; Aminobenzoate degradation; Glyoxylate and dicarboxylate metabolism; Nitrotoluene degradation; Propanoate metabolism; Styrene degradation; Butanoate metabolism; C5-Branched dibasic acid metabolism; One carbon pool by folate; Methane metabolism; Thiamine metabolism; Riboflavin metabolism; Vitamin B6 metabolism; Nicotinate and nicotinamide metabolism; Pantothenate and CoA biosynthesis; Biotin metabolism; Lipoic acid metabolism; Folate biosynthesis; Porphyrin metabolism; Terpenoid backbone biosynthesis; Limonene degradation; Carotenoid biosynthesis; Pinene, camphor and geraniol degradation; Nitrogen metabolism; Sulfur metabolism; Caprolactam degradation; Biosynthesis of various plant secondary metabolites
